199.901 (emmamglass/PATHGENN): Citrate cycle (TCA cycle)
Organism: Campylobacter concisus
9 reactions and 18 genes.
The model file names no subsystems; reactions are grouped by the subsystem or pathway that their identifiers have in BiGG, VMH, KEGG or MetaCyc, so a group may be only a fragment of its pathway.
Identifiers like cla:CLA_0403 are KEGG genes, often of other species, which seem to stand in for this genome's matching genes.

reaction | equation | compartment | EC | gene rule | PMID
rxn30643_c: Complex_II | Succinate + Q ⇌ QH2 + Fumarate | cytosol | 1.3.5.1 | cla:CLA_0403 or cco:CCC13826_0426 or cco:CCC13826_0424 or sutt:SUTMEG_05110 or ccoc:CCON33237_0984 or cco:CCC13826_0425 or cco:CCC13826_1282 or cco:CCC13826_1281 | -
rxn33856_c: Fumarate Hydratase | L-Malate ⇌ H2O + Fumarate | cytosol | 4.2.1.2 | cco:CCC13826_1700 or ccv:CCV52592_0433 or cco:CCC13826_1701 | -
rxn28116_c: Pyruvic Carboxylase | ATP + Pyruvate + H2CO3 → ADP + Phosphate + Oxaloacetate + H+ | cytosol | 6.4.1.1 | cco:CCC13826_1812 or cco:CCC13826_1508 | -
rxn34245_c: Malate Dehydrogenase (Nad) | NAD + L-Malate ⇌ NADH + Oxaloacetate + H+ | cytosol | 1.1.1.299, 1.1.1.37 | cco:CCC13826_2254 | -
rxn34204_c: Citrate Synthase | H2O + Acetyl-CoA + Oxaloacetate → CoA + H+ + Citrate | cytosol | 2.3.3.1, 2.3.3.16, 2.3.3.3 | sfu:Sfum_3301 or cco:CCC13826_2287 | -
rxn33231_c: Aconitate Hydratase | Citrate ⇌ H2O + cis-Aconitate | cytosol | 4.2.1.3, 4.2.1.4 | cco:CCC13826_1408 | -
rxn34304_c: Aconitate Hydratase, Cytoplasmic, Putative / Citrate Hydro-Lyase/Aconitase, Putative | cis-Aconitate + H2O ⇌ Isocitrate | cytosol | 4.2.1.3 | cco:CCC13826_1408 | -
rxn32171_c: Isocitrate:Nadp+ Oxidoreductase | NADP + Isocitrate ⇌ NADPH + H+ + Oxalosuccinate | cytosol | 1.1.1.42 | cco:CCC13826_1088 | -
rxn25051_c: IDH (ambiguous) | Oxalosuccinate + H+ → CO2 + 2-Oxoglutarate | cytosol | 1.1.1.42, 4.1.1.- | cco:CCC13826_1088 | -